Anaplerotic Reactions in Saccharomyces cerevisiae S288C
Subsystem of Results_151012_ethanol_0.25_iMM904_NADcorrected_1127_FTHFLm_YPEtoh_g_m_n_c (tlawrence3/Tasmanian-Devil), a genome-scale metabolic model of Saccharomyces cerevisiae S288C. It holds 7 reactions and 7 genes.
The model file names no subsystems; reactions are grouped by the subsystem or pathway that their identifiers have in BiGG, VMH, KEGG or MetaCyc, so a group may be only a fragment of its pathway.

reaction | equation | compartment | EC | gene rule | PMID
Isocitrate lyase | Isocitrate -> Glyoxylate + Succinate | cytosol | 4.1.3.1 | ICL1 [YER065C] | -
Malate synthase | Acetyl_CoA + Glyoxylate -> Coenzyme_A + L_Malate | cytosol | 2.3.3.9 | DAL7 [YIR031C] or MLS1 [YNL117W] | -
Malate synthase | Acetyl_CoA + Glyoxylate -> Coenzyme_A + L_Malate | peroxisome | 2.3.3.9 | DAL7 [YIR031C] or MLS1 [YNL117W] | -
2 methylcitrate synthase | Oxaloacetate + Propanoyl_CoA -> 2_Methylcitrate + Coenzyme_A | mitochondrion | 2.3.3.5 | CIT3 [YPR001W] | -
Aconitase  mitochondrial | 2_Methylcitrate <-> methylisocitrate | mitochondrion | - | PDH1 [YPR002W] | -
Methylisocitrate lyase | methylisocitrate -> Pyruvate + Succinate | mitochondrion | 4.1.3.30 | ICL2 [YPR006C] | -
Phosphoenolpyruvate carboxykinase | Oxaloacetate -> CO2 + Phosphoenolpyruvate | cytosol | 4.1.1.49 | PCK1 [YKR097W] | -

Genes: PDH1, ICL1, DAL7, MLS1, ICL2, CIT3, PCK1